One subsystem of Pre-synaptic neuron GSMM (SchroederLabWSU/ecMMU1868-TPS), a genome-scale metabolic model of Mus musculus: 2837 reactions and 84 genes (part 17 of 22).

2190. Beta oxidation of long chain fatty acid
   Arachidoyl Coenzyme A [peroxisome] + Coenzyme A [peroxisome] + Water [peroxisome] + Nicotinamide Adenine Dinucleotide [peroxisome] + Oxygen [peroxisome] + 0.0216145 prot_A2A848 [cytoplasm] + 0.0135787 prot_Q8VCH0 [cytoplasm] + 0.00989228 prot_Q9R0Z4 [cytoplasm] -> Acetyl Coenzyme A [peroxisome] + Hydrogen Peroxide [peroxisome] + Proton [peroxisome] + Nicotinamide Adenine Dinucleotide - Reduced [peroxisome] + Stearoyl Coenzyme A (N-C18:0 Coenzyme A) [peroxisome]
   Genes: Acox1 and Acaa1b and Ehhadh

2191. Beta oxidation of long chain fatty acid
   Arachidoyl Coenzyme A [peroxisome] + Coenzyme A [peroxisome] + Water [peroxisome] + Nicotinamide Adenine Dinucleotide [peroxisome] + Oxygen [peroxisome] + 0.0216145 prot_A2A848 [cytoplasm] + 0.0245315 prot_P51660 [cytoplasm] + 0.0135787 prot_Q8VCH0 [cytoplasm] -> Acetyl Coenzyme A [peroxisome] + Hydrogen Peroxide [peroxisome] + Proton [peroxisome] + Nicotinamide Adenine Dinucleotide - Reduced [peroxisome] + Stearoyl Coenzyme A (N-C18:0 Coenzyme A) [peroxisome]
   Genes: Acox1 and Hsd17b4 and Acaa1b

2192. Beta oxidation of long chain fatty acid
   Arachidoyl Coenzyme A [peroxisome] + Coenzyme A [peroxisome] + Water [peroxisome] + Nicotinamide Adenine Dinucleotide [peroxisome] + Oxygen [peroxisome] + 0.0216145 prot_A2A848 [cytoplasm] + 0.0135787 prot_Q8VCH0 [cytoplasm] + 0.00989228 prot_Q9R0Z4 [cytoplasm] -> Acetyl Coenzyme A [peroxisome] + Hydrogen Peroxide [peroxisome] + Proton [peroxisome] + Nicotinamide Adenine Dinucleotide - Reduced [peroxisome] + Stearoyl Coenzyme A (N-C18:0 Coenzyme A) [peroxisome]
   Genes: Acaa1b and Acox1 and Ehhadh

2193. Acyl Coenzyme A Oxidase
   Arachidoyl Coenzyme A [peroxisome] + Oxygen [peroxisome] + 0.197159 prot_A0A0J9YVH1 [cytoplasm] -> (2E)-Eicosenoyl Coenzyme A [peroxisome] + Hydrogen Peroxide [peroxisome]
   Genes: Acox3

2194. Enoyl Coenzyme A Hydratase
   (2E)-Eicosenoyl Coenzyme A [peroxisome] + Water [peroxisome] + 0.959474 prot_Q9R0Z4 [cytoplasm] -> 3-Hydroxyeicosanoyl Coenzyme A [peroxisome]
   Genes: Ehhadh

2195. 3-Hydroxyacyl Coenzyme A Dehydrogenase
   3-Hydroxyeicosanoyl Coenzyme A [peroxisome] + Nicotinamide Adenine Dinucleotide [peroxisome] + 0.137958 prot_Q9R0Z4 [cytoplasm] -> 3-Oxoeicosanoyl Coenzyme A [peroxisome] + Proton [peroxisome] + Nicotinamide Adenine Dinucleotide - Reduced [peroxisome]
   Genes: Ehhadh

2196. Acetyl Coenzyme A C-Acyltransferase
   3-Oxoeicosanoyl Coenzyme A [peroxisome] + Coenzyme A [peroxisome] + 0.0135787 prot_Q8VCH0 [cytoplasm] -> Acetyl Coenzyme A [peroxisome] + Stearoyl Coenzyme A (N-C18:0 Coenzyme A) [peroxisome]
   Genes: Acaa1b

2197. Acetyl Coenzyme A C-Acyltransferase
   3-Oxoeicosanoyl Coenzyme A [peroxisome] + Coenzyme A [peroxisome] + 12.2455 prot_Q6PER8 [cytoplasm] -> Acetyl Coenzyme A [peroxisome] + Stearoyl Coenzyme A (N-C18:0 Coenzyme A) [peroxisome]
   Genes: Myo5b

2198. 3-Hydroxyacyl Coenzyme A Dehydrogenase
   3-Hydroxyeicosanoyl Coenzyme A [peroxisome] + Nicotinamide Adenine Dinucleotide [peroxisome] + 0.112645 prot_P51660 [cytoplasm] -> 3-Oxoeicosanoyl Coenzyme A [peroxisome] + Proton [peroxisome] + Nicotinamide Adenine Dinucleotide - Reduced [peroxisome]
   Genes: Hsd17b4

2199. Acyl Coenzyme A Oxidase
   Arachidoyl Coenzyme A [peroxisome] + Oxygen [peroxisome] + 5.60607 prot_A2A848 [cytoplasm] -> (2E)-Eicosenoyl Coenzyme A [peroxisome] + Hydrogen Peroxide [peroxisome]
   Genes: Acox1

2200. Beta Oxidation of Long Chain Fatty Acid
   2 Coenzyme A [peroxisome] + 2 Water [peroxisome] + 2 Nicotinamide Adenine Dinucleotide [peroxisome] + 2 Oxygen [peroxisome] + 0.0216145 prot_A2A848 [cytoplasm] + 0.0135787 prot_Q8VCH0 [cytoplasm] + 0.00989228 prot_Q9R0Z4 [cytoplasm] + Tetracosanoyl Coenzyme A [peroxisome] -> 2 Acetyl Coenzyme A [peroxisome] + Arachidoyl Coenzyme A [peroxisome] + 2 Hydrogen Peroxide [peroxisome] + 2 Proton [peroxisome] + 2 Nicotinamide Adenine Dinucleotide - Reduced [peroxisome]
   Genes: Acaa1b and Acox1 and Ehhadh

2201. Beta Oxidation of Long Chain Fatty Acid
   2 Coenzyme A [peroxisome] + 2 Water [peroxisome] + 2 Nicotinamide Adenine Dinucleotide [peroxisome] + 2 Oxygen [peroxisome] + 0.0216145 prot_A2A848 [cytoplasm] + 0.0135787 prot_Q8VCH0 [cytoplasm] + 0.00989228 prot_Q9R0Z4 [cytoplasm] + Tetracosanoyl Coenzyme A [peroxisome] -> 2 Acetyl Coenzyme A [peroxisome] + Arachidoyl Coenzyme A [peroxisome] + 2 Hydrogen Peroxide [peroxisome] + 2 Proton [peroxisome] + 2 Nicotinamide Adenine Dinucleotide - Reduced [peroxisome]
   Genes: Acox1 and Acaa1b and Ehhadh

2202. Beta Oxidation of Long Chain Fatty Acid
   2 Coenzyme A [peroxisome] + 2 Water [peroxisome] + 2 Nicotinamide Adenine Dinucleotide [peroxisome] + 2 Oxygen [peroxisome] + 0.0216145 prot_A2A848 [cytoplasm] + 0.0245315 prot_P51660 [cytoplasm] + 0.0135787 prot_Q8VCH0 [cytoplasm] + Tetracosanoyl Coenzyme A [peroxisome] -> 2 Acetyl Coenzyme A [peroxisome] + Arachidoyl Coenzyme A [peroxisome] + 2 Hydrogen Peroxide [peroxisome] + 2 Proton [peroxisome] + 2 Nicotinamide Adenine Dinucleotide - Reduced [peroxisome]
   Genes: Hsd17b4 and Acaa1b and Acox1

2203. Fatty Acid Beta Oxidation (C24->C22), Peroxisomal
   Coenzyme A [peroxisome] + Water [peroxisome] + Nicotinamide Adenine Dinucleotide [peroxisome] + Oxygen [peroxisome] + 0.0216145 prot_A2A848 [cytoplasm] + 0.0245315 prot_P51660 [cytoplasm] + 0.0135787 prot_Q8VCH0 [cytoplasm] + 0.00989228 prot_Q9R0Z4 [cytoplasm] + Tetracosanoyl Coenzyme A [peroxisome] -> Acetyl Coenzyme A [peroxisome] + Docosanoyl Coenzyme A [peroxisome] + Hydrogen Peroxide [peroxisome] + Proton [peroxisome] + Nicotinamide Adenine Dinucleotide - Reduced [peroxisome]
   Genes: Acox1 and Ehhadh and Hsd17b4 and Acaa1b

2204. Fatty Acid Beta Oxidation (C22->C20), Peroxisomal
   Coenzyme A [peroxisome] + Docosanoyl Coenzyme A [peroxisome] + Water [peroxisome] + Nicotinamide Adenine Dinucleotide [peroxisome] + Oxygen [peroxisome] + 0.0216145 prot_A2A848 [cytoplasm] + 0.0245315 prot_P51660 [cytoplasm] + 0.0135787 prot_Q8VCH0 [cytoplasm] + 0.00989228 prot_Q9R0Z4 [cytoplasm] -> Acetyl Coenzyme A [peroxisome] + Arachidoyl Coenzyme A [peroxisome] + Hydrogen Peroxide [peroxisome] + Proton [peroxisome] + Nicotinamide Adenine Dinucleotide - Reduced [peroxisome]
   Genes: Acox1 and Ehhadh and Hsd17b4 and Acaa1b

2205. Acyl Coenzyme A Oxidase
   Docosanoyl Coenzyme A [peroxisome] + Oxygen [peroxisome] + 0.201835 prot_A0A0J9YVH1 [cytoplasm] -> (2E)-Docosenoyl Coenzyme A [peroxisome] + Hydrogen Peroxide [peroxisome]
   Genes: Acox3

2206. Enoyl Coenzyme A Hydratase
   (2E)-Docosenoyl Coenzyme A [peroxisome] + Water [peroxisome] + 0.959474 prot_Q9R0Z4 [cytoplasm] -> 3-Hydroxydocosanoyl Coenzyme A [peroxisome]
   Genes: Ehhadh

2207. 3-Hydroxyacyl Coenzyme A Dehydrogenase
   3-Hydroxydocosanoyl Coenzyme A [peroxisome] + Nicotinamide Adenine Dinucleotide [peroxisome] + 0.137958 prot_Q9R0Z4 [cytoplasm] -> 3-Oxodocosanoyl Coenzyme A [peroxisome] + Proton [peroxisome] + Nicotinamide Adenine Dinucleotide - Reduced [peroxisome]
   Genes: Ehhadh

2208. Acetyl Coenzyme A C-Acyltransferase
   3-Oxodocosanoyl Coenzyme A [peroxisome] + Coenzyme A [peroxisome] + 0.0135787 prot_Q8VCH0 [cytoplasm] -> Acetyl Coenzyme A [peroxisome] + Arachidoyl Coenzyme A [peroxisome]
   Genes: Acaa1b

2209. Acetyl Coenzyme A C-Acyltransferase
   3-Oxodocosanoyl Coenzyme A [peroxisome] + Coenzyme A [peroxisome] + 12.2455 prot_Q6PER8 [cytoplasm] -> Acetyl Coenzyme A [peroxisome] + Arachidoyl Coenzyme A [peroxisome]
   Genes: Myo5b

2210. 3-Hydroxyacyl Coenzyme A Dehydrogenase
   3-Hydroxydocosanoyl Coenzyme A [peroxisome] + Nicotinamide Adenine Dinucleotide [peroxisome] + 0.112645 prot_P51660 [cytoplasm] -> 3-Oxodocosanoyl Coenzyme A [peroxisome] + Proton [peroxisome] + Nicotinamide Adenine Dinucleotide - Reduced [peroxisome]
   Genes: Hsd17b4

2211. Acyl Coenzyme A Oxidase
   Docosanoyl Coenzyme A [peroxisome] + Oxygen [peroxisome] + 5.60607 prot_A2A848 [cytoplasm] -> (2E)-Docosenoyl Coenzyme A [peroxisome] + Hydrogen Peroxide [peroxisome]
   Genes: Acox1

2212. Acyl Coenzyme A Oxidase
   Oxygen [peroxisome] + 1.31516 prot_A0A0J9YVH1 [cytoplasm] + Tetracosanoyl Coenzyme A [peroxisome] -> (2E)-Tetracosenoyl Coenzyme A [peroxisome] + Hydrogen Peroxide [peroxisome]
   Genes: Acox3

2213. Enoyl Coenzyme A Hydratase
   (2E)-Tetracosenoyl Coenzyme A [peroxisome] + Water [peroxisome] + 0.959474 prot_Q9R0Z4 [cytoplasm] -> 3-Hydroxytetracosanoyl Coenzyme A [peroxisome]
   Genes: Ehhadh

2214. 3-Hydroxyacyl Coenzyme A Dehydrogenase
   3-Hydroxytetracosanoyl Coenzyme A [peroxisome] + Nicotinamide Adenine Dinucleotide [peroxisome] + 0.137958 prot_Q9R0Z4 [cytoplasm] -> 3-Oxotetracosanoyl Coenzyme A [peroxisome] + Proton [peroxisome] + Nicotinamide Adenine Dinucleotide - Reduced [peroxisome]
   Genes: Ehhadh

2215. Acetyl Coenzyme A C-Acyltransferase
   3-Oxotetracosanoyl Coenzyme A [peroxisome] + Coenzyme A [peroxisome] + 0.0135787 prot_Q8VCH0 [cytoplasm] -> Acetyl Coenzyme A [peroxisome] + Docosanoyl Coenzyme A [peroxisome]
   Genes: Acaa1b

2216. Acetyl Coenzyme A C-Acyltransferase
   3-Oxotetracosanoyl Coenzyme A [peroxisome] + Coenzyme A [peroxisome] + 12.2455 prot_Q6PER8 [cytoplasm] -> Acetyl Coenzyme A [peroxisome] + Docosanoyl Coenzyme A [peroxisome]
   Genes: Myo5b

2217. 3-Hydroxyacyl Coenzyme A Dehydrogenase
   3-Hydroxytetracosanoyl Coenzyme A [peroxisome] + Nicotinamide Adenine Dinucleotide [peroxisome] + 0.112645 prot_P51660 [cytoplasm] -> 3-Oxotetracosanoyl Coenzyme A [peroxisome] + Proton [peroxisome] + Nicotinamide Adenine Dinucleotide - Reduced [peroxisome]
   Genes: Hsd17b4

2218. Acyl Coenzyme A Oxidase
   Oxygen [peroxisome] + 5.60607 prot_A2A848 [cytoplasm] + Tetracosanoyl Coenzyme A [peroxisome] -> (2E)-Tetracosenoyl Coenzyme A [peroxisome] + Hydrogen Peroxide [peroxisome]
   Genes: Acox1

2219. Beta Oxidation of Long Chain Fatty Acid
   Coenzyme A [peroxisome] + Water [peroxisome] + Hexacosanoyl Coenzyme A [peroxisome] + Nicotinamide Adenine Dinucleotide [peroxisome] + Oxygen [peroxisome] + 0.0216145 prot_A2A848 [cytoplasm] + 0.0135787 prot_Q8VCH0 [cytoplasm] + 0.00989228 prot_Q9R0Z4 [cytoplasm] -> Acetyl Coenzyme A [peroxisome] + Hydrogen Peroxide [peroxisome] + Proton [peroxisome] + Nicotinamide Adenine Dinucleotide - Reduced [peroxisome] + Tetracosanoyl Coenzyme A [peroxisome]
   Genes: Acox1 and Acaa1b and Ehhadh

2220. Beta Oxidation of Long Chain Fatty Acid
   Coenzyme A [peroxisome] + Water [peroxisome] + Hexacosanoyl Coenzyme A [peroxisome] + Nicotinamide Adenine Dinucleotide [peroxisome] + Oxygen [peroxisome] + 0.0216145 prot_A2A848 [cytoplasm] + 0.0245315 prot_P51660 [cytoplasm] + 0.0135787 prot_Q8VCH0 [cytoplasm] -> Acetyl Coenzyme A [peroxisome] + Hydrogen Peroxide [peroxisome] + Proton [peroxisome] + Nicotinamide Adenine Dinucleotide - Reduced [peroxisome] + Tetracosanoyl Coenzyme A [peroxisome]
   Genes: Acox1 and Hsd17b4 and Acaa1b

2221. Beta Oxidation of Long Chain Fatty Acid
   Coenzyme A [peroxisome] + Water [peroxisome] + Hexacosanoyl Coenzyme A [peroxisome] + Nicotinamide Adenine Dinucleotide [peroxisome] + Oxygen [peroxisome] + 0.0216145 prot_A2A848 [cytoplasm] + 0.0135787 prot_Q8VCH0 [cytoplasm] + 0.00989228 prot_Q9R0Z4 [cytoplasm] -> Acetyl Coenzyme A [peroxisome] + Hydrogen Peroxide [peroxisome] + Proton [peroxisome] + Nicotinamide Adenine Dinucleotide - Reduced [peroxisome] + Tetracosanoyl Coenzyme A [peroxisome]
   Genes: Acaa1b and Acox1 and Ehhadh

2222. Fatty Acid Beta Oxidation (C5->C5Oh), Mitochondrial
   3-Methylbut-2-Enoyl Coenzyme A [mitochondrion] + Water [mitochondrion] + 0.912804 prot_standard [cytoplasm] -> 3-Hydroxyisovaleryl Coenzyme A [mitochondrion]

2223. Formyl coa hydrolase, EC 3.1.2.10
   Formyl Coenzyme A + Water + 0.912804 prot_standard -> Coenzyme A + Formate + Proton  (cytoplasm)

2224. Formate dehydrogenase, EC 1.2.1.2
   Formate + Nicotinamide Adenine Dinucleotide + 3586.05 prot_Q8CIF2 -> Carbon Dioxide + Nicotinamide Adenine Dinucleotide - Reduced  (cytoplasm)
   Genes: Aldh1l1

2225. Palmitoyl Coenzyme A Hydrolase
   Tridecanoyl Coenzyme A + Water + 219.377 prot_G8DXH6 -> Tridecanoic Acid + Coenzyme A + Proton  (cytoplasm)
   Genes: Acot7

2226. Palmitoyl Coenzyme A Hydrolase
   Tridecanoyl Coenzyme A + Water + 0.154952 prot_Q6P2K2 -> Tridecanoic Acid + Coenzyme A + Proton  (cytoplasm)
   Genes: Acot2

2227. Palmitoyl Coenzyme A Hydrolase
   Tridecanoyl Coenzyme A + Water + 0.145091 prot_Q91X34 -> Tridecanoic Acid + Coenzyme A + Proton  (cytoplasm)
   Genes: Baat

2228. Palmitoyl Coenzyme A Hydrolase
   Tridecanoyl Coenzyme A + Water + 5.02261 prot_A0A1Y7VK62 -> Tridecanoic Acid + Coenzyme A + Proton  (cytoplasm)
   Genes: Acot4

2229. Palmitoyl Coenzyme A Hydrolase
   Tridecanoyl Coenzyme A + Water + 1.52569 prot_A0A1Y7VMZ4 -> Tridecanoic Acid + Coenzyme A + Proton  (cytoplasm)
   Genes: Acot3

2230. Palmitoyl Coenzyme A Hydrolase
   Tridecanoyl Coenzyme A + Water + 3.09931 prot_B2RTE4 -> Tridecanoic Acid + Coenzyme A + Proton  (cytoplasm)
   Genes: Acot6

2231. Palmitoyl Coenzyme A Hydrolase
   Cis-Myrist-7-Enoyl Coenzyme A + Water + 0.0101073 prot_G8DXH6 -> 7Z-Tetradecenoic Acid + Coenzyme A + Proton  (cytoplasm)
   Genes: Acot7

2232. Palmitoyl Coenzyme A Hydrolase
   Cis-Myrist-7-Enoyl Coenzyme A + Water + 0.154952 prot_Q6P2K2 -> 7Z-Tetradecenoic Acid + Coenzyme A + Proton  (cytoplasm)
   Genes: Acot2

2233. Palmitoyl Coenzyme A Hydrolase
   Cis-Myrist-7-Enoyl Coenzyme A + Water + 0.145091 prot_Q91X34 -> 7Z-Tetradecenoic Acid + Coenzyme A + Proton  (cytoplasm)
   Genes: Baat

2234. Palmitoyl Coenzyme A Hydrolase
   Cis-Myrist-7-Enoyl Coenzyme A + Water + 0.0567167 prot_A0A1Y7VK62 -> 7Z-Tetradecenoic Acid + Coenzyme A + Proton  (cytoplasm)
   Genes: Acot4

2235. Palmitoyl Coenzyme A Hydrolase
   Cis-Myrist-7-Enoyl Coenzyme A + Water + 0.0973861 prot_A0A1Y7VMZ4 -> 7Z-Tetradecenoic Acid + Coenzyme A + Proton  (cytoplasm)
   Genes: Acot3

2236. Palmitoyl Coenzyme A Hydrolase
   Cis-Myrist-7-Enoyl Coenzyme A + Water + 0.145987 prot_B2RTE4 -> 7Z-Tetradecenoic Acid + Coenzyme A + Proton  (cytoplasm)
   Genes: Acot6

2237. Palmitoyl Coenzyme A Hydrolase
   Tricosanoyl Coenzyme A + Water + 249.846 prot_G8DXH6 -> Tricosanoic Acid + Coenzyme A + Proton  (cytoplasm)
   Genes: Acot7

2238. Palmitoyl Coenzyme A Hydrolase
   Tricosanoyl Coenzyme A + Water + 0.154952 prot_Q6P2K2 -> Tricosanoic Acid + Coenzyme A + Proton  (cytoplasm)
   Genes: Acot2

2239. Palmitoyl Coenzyme A Hydrolase
   Tricosanoyl Coenzyme A + Water + 0.145091 prot_Q91X34 -> Tricosanoic Acid + Coenzyme A + Proton  (cytoplasm)
   Genes: Baat

2240. Palmitoyl Coenzyme A Hydrolase
   Tricosanoyl Coenzyme A + Water + 4.87654 prot_A0A1Y7VK62 -> Tricosanoic Acid + Coenzyme A + Proton  (cytoplasm)
   Genes: Acot4

2241. Palmitoyl Coenzyme A Hydrolase
   Tricosanoyl Coenzyme A + Water + 2.8585 prot_A0A1Y7VMZ4 -> Tricosanoic Acid + Coenzyme A + Proton  (cytoplasm)
   Genes: Acot3

2242. Palmitoyl Coenzyme A Hydrolase
   Tricosanoyl Coenzyme A + Water + 3.83736 prot_B2RTE4 -> Tricosanoic Acid + Coenzyme A + Proton  (cytoplasm)
   Genes: Acot6

2243. Palmitoyl Coenzyme A Hydrolase
   17Z-Hexacosenoyl Coenzyme A + Water + 0.0101073 prot_G8DXH6 -> 17Z-Hexacosenoic Acid + Coenzyme A + Proton  (cytoplasm)
   Genes: Acot7

2244. Palmitoyl Coenzyme A Hydrolase
   17Z-Hexacosenoyl Coenzyme A + Water + 0.154952 prot_Q6P2K2 -> 17Z-Hexacosenoic Acid + Coenzyme A + Proton  (cytoplasm)
   Genes: Acot2

2245. Palmitoyl Coenzyme A Hydrolase
   17Z-Hexacosenoyl Coenzyme A + Water + 0.145091 prot_Q91X34 -> 17Z-Hexacosenoic Acid + Coenzyme A + Proton  (cytoplasm)
   Genes: Baat

2246. Palmitoyl Coenzyme A Hydrolase
   17Z-Hexacosenoyl Coenzyme A + Water + 0.0567167 prot_A0A1Y7VK62 -> 17Z-Hexacosenoic Acid + Coenzyme A + Proton  (cytoplasm)
   Genes: Acot4

2247. Palmitoyl Coenzyme A Hydrolase
   17Z-Hexacosenoyl Coenzyme A + Water + 0.0973861 prot_A0A1Y7VMZ4 -> 17Z-Hexacosenoic Acid + Coenzyme A + Proton  (cytoplasm)
   Genes: Acot3

2248. Palmitoyl Coenzyme A Hydrolase
   17Z-Hexacosenoyl Coenzyme A + Water + 0.145987 prot_B2RTE4 -> 17Z-Hexacosenoic Acid + Coenzyme A + Proton  (cytoplasm)
   Genes: Acot6

2249. HMR 3053
   12Z,15Z,18Z,21Z-Tetracosatetraenoyl Coenzyme A [peroxisome] + 11 Coenzyme A [peroxisome] + 11 Water [peroxisome] + 11 Nicotinamide Adenine Dinucleotide [peroxisome] + 7 Oxygen [peroxisome] + 0.912804 prot_standard [cytoplasm] -> 12 Acetyl Coenzyme A [peroxisome] + 7 Hydrogen Peroxide [peroxisome] + 11 Proton [peroxisome] + 11 Nicotinamide Adenine Dinucleotide - Reduced [peroxisome]

2250. HMR 3054
   11 Coenzyme A [peroxisome] + 11 Water [peroxisome] + 11 Nicotinamide Adenine Dinucleotide [peroxisome] + 6 Oxygen [peroxisome] + 0.912804 prot_standard [cytoplasm] + (9Z,12Z,15Z,18Z,21Z)-Tetracosapentaenoyl Coenzyme A [peroxisome] -> 12 Acetyl Coenzyme A [peroxisome] + 6 Hydrogen Peroxide [peroxisome] + 11 Proton [peroxisome] + 11 Nicotinamide Adenine Dinucleotide - Reduced [peroxisome]

2251. HMR 3055
   11 Coenzyme A [peroxisome] + 11 Water [peroxisome] + 7 Nicotinamide Adenine Dinucleotide [peroxisome] + 11 Oxygen [peroxisome] + 0.912804 prot_standard [cytoplasm] + (9Z,12Z,15Z,18Z)-Tetracosatetraenoyl Coenzyme A [peroxisome] -> 12 Acetyl Coenzyme A [peroxisome] + 11 Hydrogen Peroxide [peroxisome] + 7 Proton [peroxisome] + 7 Nicotinamide Adenine Dinucleotide - Reduced [peroxisome]

2252. HMR 3056
   Tricosanoyl Coenzyme A [peroxisome] + 10 Coenzyme A [peroxisome] + 10 Water [peroxisome] + 10 Nicotinamide Adenine Dinucleotide [peroxisome] + 10 Oxygen [peroxisome] + 0.912804 prot_standard [cytoplasm] -> 10 Acetyl Coenzyme A [peroxisome] + 10 Hydrogen Peroxide [peroxisome] + 10 Proton [peroxisome] + 10 Nicotinamide Adenine Dinucleotide - Reduced [peroxisome] + Propanoyl Coenzyme A [peroxisome]

2253. Acyl Coenzyme A Oxidase
   Hexacosanoyl Coenzyme A [peroxisome] + Oxygen [peroxisome] + 1.31516 prot_A0A0J9YVH1 [cytoplasm] -> (2E)-Hexacosenoyl Coenzyme A [peroxisome] + Hydrogen Peroxide [peroxisome]
   Genes: Acox3

2254. Enoyl Coenzyme A Hydratase
   (2E)-Hexacosenoyl Coenzyme A [peroxisome] + Water [peroxisome] + 0.959474 prot_Q9R0Z4 [cytoplasm] -> 3-Hydroxyhexacosanoyl Coenzyme A [peroxisome]
   Genes: Ehhadh

2255. 3-Hydroxyacyl Coenzyme A Dehydrogenase
   3-Hydroxyhexacosanoyl Coenzyme A [peroxisome] + Nicotinamide Adenine Dinucleotide [peroxisome] + 0.137958 prot_Q9R0Z4 [cytoplasm] -> 3-Oxohexacosyl Coenzyme A [peroxisome] + Proton [peroxisome] + Nicotinamide Adenine Dinucleotide - Reduced [peroxisome]
   Genes: Ehhadh

2256. Acetyl CoA acyltransferase  tetracosanoyl CoA   peroxisomal
   3-Oxohexacosyl Coenzyme A [peroxisome] + Coenzyme A [peroxisome] + 0.0135787 prot_Q8VCH0 [cytoplasm] -> Acetyl Coenzyme A [peroxisome] + Tetracosanoyl Coenzyme A [peroxisome]
   Genes: Acaa1b

2257. 3-Hydroxyacyl Coenzyme A Dehydrogenase
   3-Hydroxyhexacosanoyl Coenzyme A [peroxisome] + Nicotinamide Adenine Dinucleotide [peroxisome] + 0.112645 prot_P51660 [cytoplasm] -> 3-Oxohexacosyl Coenzyme A [peroxisome] + Proton [peroxisome] + Nicotinamide Adenine Dinucleotide - Reduced [peroxisome]
   Genes: Hsd17b4

2258. Acyl Coenzyme A Oxidase
   Hexacosanoyl Coenzyme A [peroxisome] + Oxygen [peroxisome] + 5.60607 prot_A2A848 [cytoplasm] -> (2E)-Hexacosenoyl Coenzyme A [peroxisome] + Hydrogen Peroxide [peroxisome]
   Genes: Acox1

2259. Medium-Chain Acyl Coenzyme A Dehydrogenase
   Docosanoyl Coenzyme A [mitochondrion] + Flavin Adenine Dinucleotide Oxidized [mitochondrion] + 2.67563 prot_B1AR28 [cytoplasm] -> (2E)-Docosenoyl Coenzyme A [mitochondrion] + Flavin Adenine Dinucleotide Reduced [mitochondrion]
   Genes: Acadvl

2260. Enoyl Coenzyme A Hydratase
   (2E)-Docosenoyl Coenzyme A [mitochondrion] + Water [mitochondrion] + 0.00405221 prot_Q8BMS1 [cytoplasm] -> 3-Hydroxydocosanoyl Coenzyme A [mitochondrion]
   Genes: Hadha

2261. 3-Hydroxyacyl Coenzyme A Dehydrogenase
   3-Hydroxydocosanoyl Coenzyme A [mitochondrion] + Nicotinamide Adenine Dinucleotide [mitochondrion] + 1.87659 prot_A2AFQ2 [cytoplasm] -> 3-Oxodocosanoyl Coenzyme A [mitochondrion] + Proton [mitochondrion] + Nicotinamide Adenine Dinucleotide - Reduced [mitochondrion]
   Genes: Hsd17b10

2262. Acetyl Coenzyme A C-Acyltransferase
   3-Oxodocosanoyl Coenzyme A [mitochondrion] + Coenzyme A [mitochondrion] + 0.00405221 prot_Q8BMS1 [cytoplasm] -> Acetyl Coenzyme A [mitochondrion] + Arachidoyl Coenzyme A [mitochondrion]
   Genes: Hadha

2263. Acetyl Coenzyme A C-Acyltransferase
   3-Oxodocosanoyl Coenzyme A [mitochondrion] + Coenzyme A [mitochondrion] + 0.673437 prot_A0A0G2JER1 [cytoplasm] -> Acetyl Coenzyme A [mitochondrion] + Arachidoyl Coenzyme A [mitochondrion]
   Genes: Hadhb

2264. Acetyl Coenzyme A C-Acyltransferase
   3-Oxodocosanoyl Coenzyme A [mitochondrion] + Coenzyme A [mitochondrion] + 1.53423 prot_Q3UKH3 [cytoplasm] -> Acetyl Coenzyme A [mitochondrion] + Arachidoyl Coenzyme A [mitochondrion]
   Genes: Acaa2

2265. 3-Hydroxyacyl Coenzyme A Dehydrogenase
   3-Hydroxydocosanoyl Coenzyme A [mitochondrion] + Nicotinamide Adenine Dinucleotide [mitochondrion] + 0.00405221 prot_Q8BMS1 [cytoplasm] -> 3-Oxodocosanoyl Coenzyme A [mitochondrion] + Proton [mitochondrion] + Nicotinamide Adenine Dinucleotide - Reduced [mitochondrion]
   Genes: Hadha

2266. 3-Hydroxyacyl Coenzyme A Dehydrogenase
   3-Hydroxydocosanoyl Coenzyme A [mitochondrion] + Nicotinamide Adenine Dinucleotide [mitochondrion] + 0.00526876 prot_Q61425 [cytoplasm] -> 3-Oxodocosanoyl Coenzyme A [mitochondrion] + Proton [mitochondrion] + Nicotinamide Adenine Dinucleotide - Reduced [mitochondrion]
   Genes: Hadh

2267. Enoyl Coenzyme A Hydratase
   (2E)-Docosenoyl Coenzyme A [mitochondrion] + Water [mitochondrion] + 0.00154275 prot_Q8BH95 [cytoplasm] -> 3-Hydroxydocosanoyl Coenzyme A [mitochondrion]
   Genes: Echs1

2268. Medium-Chain Acyl Coenzyme A Dehydrogenase
   Docosanoyl Coenzyme A [mitochondrion] + Flavin Adenine Dinucleotide Oxidized [mitochondrion] + 71.26 prot_A0A0R4J083 [cytoplasm] -> (2E)-Docosenoyl Coenzyme A [mitochondrion] + Flavin Adenine Dinucleotide Reduced [mitochondrion]
   Genes: Acadl

2269. Medium-Chain Acyl Coenzyme A Dehydrogenase
   Docosanoyl Coenzyme A [mitochondrion] + Flavin Adenine Dinucleotide Oxidized [mitochondrion] + 101.687 prot_Q8BJT5 [cytoplasm] -> (2E)-Docosenoyl Coenzyme A [mitochondrion] + Flavin Adenine Dinucleotide Reduced [mitochondrion]
   Genes: Acadm

2270. Medium-Chain Acyl Coenzyme A Dehydrogenase
   Docosanoyl Coenzyme A [mitochondrion] + Flavin Adenine Dinucleotide Oxidized [mitochondrion] + 0.270579 prot_Q8BTY0 [cytoplasm] -> (2E)-Docosenoyl Coenzyme A [mitochondrion] + Flavin Adenine Dinucleotide Reduced [mitochondrion]
   Genes: Acad9

2271. Medium-Chain Acyl Coenzyme A Dehydrogenase
   Heneicosanoyl Coenzyme A [mitochondrion] + Flavin Adenine Dinucleotide Oxidized [mitochondrion] + 101.989 prot_B1AR28 [cytoplasm] -> (2E)-Heneicosenoyl Coenzyme A [mitochondrion] + Flavin Adenine Dinucleotide Reduced [mitochondrion]
   Genes: Acadvl

2272. Enoyl Coenzyme A Hydratase
   (2E)-Heneicosenoyl Coenzyme A [mitochondrion] + Water [mitochondrion] + 0.00405221 prot_Q8BMS1 [cytoplasm] -> 3-Hydroxyheneicosanoyl Coenzyme A [mitochondrion]
   Genes: Hadha

2273. 3-Hydroxyacyl Coenzyme A Dehydrogenase
   3-Hydroxyheneicosanoyl Coenzyme A [mitochondrion] + Nicotinamide Adenine Dinucleotide [mitochondrion] + 1.87659 prot_A2AFQ2 [cytoplasm] -> 3-Oxoheneicosanoyl Coenzyme A [mitochondrion] + Proton [mitochondrion] + Nicotinamide Adenine Dinucleotide - Reduced [mitochondrion]
   Genes: Hsd17b10

2274. Acetyl Coenzyme A C-Acyltransferase
   3-Oxoheneicosanoyl Coenzyme A [mitochondrion] + Coenzyme A [mitochondrion] + 0.00405221 prot_Q8BMS1 [cytoplasm] -> Nonadecanoyl Coenzyme A [mitochondrion] + Acetyl Coenzyme A [mitochondrion]
   Genes: Hadha

2275. Medium-Chain Acyl Coenzyme A Dehydrogenase
   Nonadecanoyl Coenzyme A [mitochondrion] + Flavin Adenine Dinucleotide Oxidized [mitochondrion] + 2.6217 prot_B1AR28 [cytoplasm] -> (2E)-Nonadecenoyl Coenzyme A [mitochondrion] + Flavin Adenine Dinucleotide Reduced [mitochondrion]
   Genes: Acadvl

2276. Enoyl Coenzyme A Hydratase
   (2E)-Nonadecenoyl Coenzyme A [mitochondrion] + Water [mitochondrion] + 0.00405221 prot_Q8BMS1 [cytoplasm] -> 3-Hydroxynonadecanoyl Coenzyme A [mitochondrion]
   Genes: Hadha

2277. 3-Hydroxyacyl Coenzyme A Dehydrogenase
   3-Hydroxynonadecanoyl Coenzyme A [mitochondrion] + Nicotinamide Adenine Dinucleotide [mitochondrion] + 1.87659 prot_A2AFQ2 [cytoplasm] -> 3-Oxononadecanoyl Coenzyme A [mitochondrion] + Proton [mitochondrion] + Nicotinamide Adenine Dinucleotide - Reduced [mitochondrion]
   Genes: Hsd17b10

2278. Acetyl Coenzyme A C-Acyltransferase
   3-Oxononadecanoyl Coenzyme A [mitochondrion] + Coenzyme A [mitochondrion] + 0.00405221 prot_Q8BMS1 [cytoplasm] -> Acetyl Coenzyme A [mitochondrion] + Heptadecanoyl Coenzyme A [mitochondrion]
   Genes: Hadha

2279. Acetyl Coenzyme A C-Acyltransferase
   3-Oxononadecanoyl Coenzyme A [mitochondrion] + Coenzyme A [mitochondrion] + 0.673437 prot_A0A0G2JER1 [cytoplasm] -> Acetyl Coenzyme A [mitochondrion] + Heptadecanoyl Coenzyme A [mitochondrion]
   Genes: Hadhb

2280. Acetyl Coenzyme A C-Acyltransferase
   3-Oxononadecanoyl Coenzyme A [mitochondrion] + Coenzyme A [mitochondrion] + 1.53423 prot_Q3UKH3 [cytoplasm] -> Acetyl Coenzyme A [mitochondrion] + Heptadecanoyl Coenzyme A [mitochondrion]
   Genes: Acaa2

2281. 3-Hydroxyacyl Coenzyme A Dehydrogenase
   3-Hydroxynonadecanoyl Coenzyme A [mitochondrion] + Nicotinamide Adenine Dinucleotide [mitochondrion] + 0.00405221 prot_Q8BMS1 [cytoplasm] -> 3-Oxononadecanoyl Coenzyme A [mitochondrion] + Proton [mitochondrion] + Nicotinamide Adenine Dinucleotide - Reduced [mitochondrion]
   Genes: Hadha

2282. 3-Hydroxyacyl Coenzyme A Dehydrogenase
   3-Hydroxynonadecanoyl Coenzyme A [mitochondrion] + Nicotinamide Adenine Dinucleotide [mitochondrion] + 0.00526876 prot_Q61425 [cytoplasm] -> 3-Oxononadecanoyl Coenzyme A [mitochondrion] + Proton [mitochondrion] + Nicotinamide Adenine Dinucleotide - Reduced [mitochondrion]
   Genes: Hadh

2283. Enoyl Coenzyme A Hydratase
   (2E)-Nonadecenoyl Coenzyme A [mitochondrion] + Water [mitochondrion] + 0.00154275 prot_Q8BH95 [cytoplasm] -> 3-Hydroxynonadecanoyl Coenzyme A [mitochondrion]
   Genes: Echs1

2284. Medium-Chain Acyl Coenzyme A Dehydrogenase
   Nonadecanoyl Coenzyme A [mitochondrion] + Flavin Adenine Dinucleotide Oxidized [mitochondrion] + 71.26 prot_A0A0R4J083 [cytoplasm] -> (2E)-Nonadecenoyl Coenzyme A [mitochondrion] + Flavin Adenine Dinucleotide Reduced [mitochondrion]
   Genes: Acadl

2285. Medium-Chain Acyl Coenzyme A Dehydrogenase
   Nonadecanoyl Coenzyme A [mitochondrion] + Flavin Adenine Dinucleotide Oxidized [mitochondrion] + 97.4725 prot_Q8BJT5 [cytoplasm] -> (2E)-Nonadecenoyl Coenzyme A [mitochondrion] + Flavin Adenine Dinucleotide Reduced [mitochondrion]
   Genes: Acadm

2286. Medium-Chain Acyl Coenzyme A Dehydrogenase
   Nonadecanoyl Coenzyme A [mitochondrion] + Flavin Adenine Dinucleotide Oxidized [mitochondrion] + 0.259933 prot_Q8BTY0 [cytoplasm] -> (2E)-Nonadecenoyl Coenzyme A [mitochondrion] + Flavin Adenine Dinucleotide Reduced [mitochondrion]
   Genes: Acad9

2287. Acetyl Coenzyme A C-Acyltransferase
   3-Oxoheneicosanoyl Coenzyme A [mitochondrion] + Coenzyme A [mitochondrion] + 0.673437 prot_A0A0G2JER1 [cytoplasm] -> Nonadecanoyl Coenzyme A [mitochondrion] + Acetyl Coenzyme A [mitochondrion]
   Genes: Hadhb

2288. Acetyl Coenzyme A C-Acyltransferase
   3-Oxoheneicosanoyl Coenzyme A [mitochondrion] + Coenzyme A [mitochondrion] + 1.53423 prot_Q3UKH3 [cytoplasm] -> Nonadecanoyl Coenzyme A [mitochondrion] + Acetyl Coenzyme A [mitochondrion]
   Genes: Acaa2

2289. 3-Hydroxyacyl Coenzyme A Dehydrogenase
   3-Hydroxyheneicosanoyl Coenzyme A [mitochondrion] + Nicotinamide Adenine Dinucleotide [mitochondrion] + 0.00405221 prot_Q8BMS1 [cytoplasm] -> 3-Oxoheneicosanoyl Coenzyme A [mitochondrion] + Proton [mitochondrion] + Nicotinamide Adenine Dinucleotide - Reduced [mitochondrion]
   Genes: Hadha

2290. 3-Hydroxyacyl Coenzyme A Dehydrogenase
   3-Hydroxyheneicosanoyl Coenzyme A [mitochondrion] + Nicotinamide Adenine Dinucleotide [mitochondrion] + 0.00526876 prot_Q61425 [cytoplasm] -> 3-Oxoheneicosanoyl Coenzyme A [mitochondrion] + Proton [mitochondrion] + Nicotinamide Adenine Dinucleotide - Reduced [mitochondrion]
   Genes: Hadh

2291. Enoyl Coenzyme A Hydratase
   (2E)-Heneicosenoyl Coenzyme A [mitochondrion] + Water [mitochondrion] + 0.00154275 prot_Q8BH95 [cytoplasm] -> 3-Hydroxyheneicosanoyl Coenzyme A [mitochondrion]
   Genes: Echs1

2292. Medium-Chain Acyl Coenzyme A Dehydrogenase
   Heneicosanoyl Coenzyme A [mitochondrion] + Flavin Adenine Dinucleotide Oxidized [mitochondrion] + 71.26 prot_A0A0R4J083 [cytoplasm] -> (2E)-Heneicosenoyl Coenzyme A [mitochondrion] + Flavin Adenine Dinucleotide Reduced [mitochondrion]
   Genes: Acadl

2293. Medium-Chain Acyl Coenzyme A Dehydrogenase
   Heneicosanoyl Coenzyme A [mitochondrion] + Flavin Adenine Dinucleotide Oxidized [mitochondrion] + 28.9744 prot_Q8BJT5 [cytoplasm] -> (2E)-Heneicosenoyl Coenzyme A [mitochondrion] + Flavin Adenine Dinucleotide Reduced [mitochondrion]
   Genes: Acadm

2294. Medium-Chain Acyl Coenzyme A Dehydrogenase
   Heneicosanoyl Coenzyme A [mitochondrion] + Flavin Adenine Dinucleotide Oxidized [mitochondrion] + 13.5164 prot_Q8BTY0 [cytoplasm] -> (2E)-Heneicosenoyl Coenzyme A [mitochondrion] + Flavin Adenine Dinucleotide Reduced [mitochondrion]
   Genes: Acad9

2295. Medium-Chain Acyl Coenzyme A Dehydrogenase
   Docosenoyl Coenzyme A [mitochondrion] + Flavin Adenine Dinucleotide Oxidized [mitochondrion] + 101.989 prot_B1AR28 [cytoplasm] -> Trans,Cis-2,13-Docosadienoyl Coenzyme A [mitochondrion] + Flavin Adenine Dinucleotide Reduced [mitochondrion]
   Genes: Acadvl

2296. Enoyl Coenzyme A Hydratase
   Trans,Cis-2,13-Docosadienoyl Coenzyme A [mitochondrion] + Water [mitochondrion] + 0.00405221 prot_Q8BMS1 [cytoplasm] -> 3(S)-Hydroxy-13Cis-Docosenoyl Coenzyme A [mitochondrion]
   Genes: Hadha

2297. 3-Hydroxyacyl Coenzyme A Dehydrogenase
   3(S)-Hydroxy-13Cis-Docosenoyl Coenzyme A [mitochondrion] + Nicotinamide Adenine Dinucleotide [mitochondrion] + 1.87659 prot_A2AFQ2 [cytoplasm] -> 3-Oxo-13Cis-Docosenoyl Coenzyme A [mitochondrion] + Proton [mitochondrion] + Nicotinamide Adenine Dinucleotide - Reduced [mitochondrion]
   Genes: Hsd17b10

2298. Acetyl Coenzyme A C-Acyltransferase
   3-Oxo-13Cis-Docosenoyl Coenzyme A [mitochondrion] + Coenzyme A [mitochondrion] + 0.00405221 prot_Q8BMS1 [cytoplasm] -> 11Z-Eicosenoyl Coenzyme A [mitochondrion] + Acetyl Coenzyme A [mitochondrion]
   Genes: Hadha

2299. Medium-Chain Acyl Coenzyme A Dehydrogenase
   11Z-Eicosenoyl Coenzyme A [mitochondrion] + Flavin Adenine Dinucleotide Oxidized [mitochondrion] + 101.989 prot_B1AR28 [cytoplasm] -> Trans,Cis-2,11-Eicosadienoyl Coenzyme A [mitochondrion] + Flavin Adenine Dinucleotide Reduced [mitochondrion]
   Genes: Acadvl

2300. Enoyl Coenzyme A Hydratase
   Trans,Cis-2,11-Eicosadienoyl Coenzyme A [mitochondrion] + Water [mitochondrion] + 0.00405221 prot_Q8BMS1 [cytoplasm] -> 3(S)-Hydroxy-11-Cis-Eicosenoyl Coenzyme A [mitochondrion]
   Genes: Hadha

2301. 3-Hydroxyacyl Coenzyme A Dehydrogenase
   3(S)-Hydroxy-11-Cis-Eicosenoyl Coenzyme A [mitochondrion] + Nicotinamide Adenine Dinucleotide [mitochondrion] + 1.87659 prot_A2AFQ2 [cytoplasm] -> 3-Oxo-11-Cis-Eicosenoyl Coenzyme A [mitochondrion] + Proton [mitochondrion] + Nicotinamide Adenine Dinucleotide - Reduced [mitochondrion]
   Genes: Hsd17b10

2302. Acetyl Coenzyme A C-Acyltransferase
   3-Oxo-11-Cis-Eicosenoyl Coenzyme A [mitochondrion] + Coenzyme A [mitochondrion] + 0.00405221 prot_Q8BMS1 [cytoplasm] -> Acetyl Coenzyme A [mitochondrion] + Octadecenoyl Coenzyme A (N-C18:1 Coenzyme A) [mitochondrion]
   Genes: Hadha

2303. Acetyl Coenzyme A C-Acyltransferase
   3-Oxo-11-Cis-Eicosenoyl Coenzyme A [mitochondrion] + Coenzyme A [mitochondrion] + 0.673437 prot_A0A0G2JER1 [cytoplasm] -> Acetyl Coenzyme A [mitochondrion] + Octadecenoyl Coenzyme A (N-C18:1 Coenzyme A) [mitochondrion]
   Genes: Hadhb

2304. Acetyl Coenzyme A C-Acyltransferase
   3-Oxo-11-Cis-Eicosenoyl Coenzyme A [mitochondrion] + Coenzyme A [mitochondrion] + 1.53423 prot_Q3UKH3 [cytoplasm] -> Acetyl Coenzyme A [mitochondrion] + Octadecenoyl Coenzyme A (N-C18:1 Coenzyme A) [mitochondrion]
   Genes: Acaa2

2305. 3-Hydroxyacyl Coenzyme A Dehydrogenase
   3(S)-Hydroxy-11-Cis-Eicosenoyl Coenzyme A [mitochondrion] + Nicotinamide Adenine Dinucleotide [mitochondrion] + 0.00405221 prot_Q8BMS1 [cytoplasm] -> 3-Oxo-11-Cis-Eicosenoyl Coenzyme A [mitochondrion] + Proton [mitochondrion] + Nicotinamide Adenine Dinucleotide - Reduced [mitochondrion]
   Genes: Hadha

2306. 3-Hydroxyacyl Coenzyme A Dehydrogenase
   3(S)-Hydroxy-11-Cis-Eicosenoyl Coenzyme A [mitochondrion] + Nicotinamide Adenine Dinucleotide [mitochondrion] + 0.00526876 prot_Q61425 [cytoplasm] -> 3-Oxo-11-Cis-Eicosenoyl Coenzyme A [mitochondrion] + Proton [mitochondrion] + Nicotinamide Adenine Dinucleotide - Reduced [mitochondrion]
   Genes: Hadh

2307. Enoyl Coenzyme A Hydratase
   Trans,Cis-2,11-Eicosadienoyl Coenzyme A [mitochondrion] + Water [mitochondrion] + 0.00154275 prot_Q8BH95 [cytoplasm] -> 3(S)-Hydroxy-11-Cis-Eicosenoyl Coenzyme A [mitochondrion]
   Genes: Echs1

2308. Medium-Chain Acyl Coenzyme A Dehydrogenase
   11Z-Eicosenoyl Coenzyme A [mitochondrion] + Flavin Adenine Dinucleotide Oxidized [mitochondrion] + 71.26 prot_A0A0R4J083 [cytoplasm] -> Trans,Cis-2,11-Eicosadienoyl Coenzyme A [mitochondrion] + Flavin Adenine Dinucleotide Reduced [mitochondrion]
   Genes: Acadl

2309. Medium-Chain Acyl Coenzyme A Dehydrogenase
   11Z-Eicosenoyl Coenzyme A [mitochondrion] + Flavin Adenine Dinucleotide Oxidized [mitochondrion] + 28.9744 prot_Q8BJT5 [cytoplasm] -> Trans,Cis-2,11-Eicosadienoyl Coenzyme A [mitochondrion] + Flavin Adenine Dinucleotide Reduced [mitochondrion]
   Genes: Acadm

2310. Medium-Chain Acyl Coenzyme A Dehydrogenase
   11Z-Eicosenoyl Coenzyme A [mitochondrion] + Flavin Adenine Dinucleotide Oxidized [mitochondrion] + 13.5164 prot_Q8BTY0 [cytoplasm] -> Trans,Cis-2,11-Eicosadienoyl Coenzyme A [mitochondrion] + Flavin Adenine Dinucleotide Reduced [mitochondrion]
   Genes: Acad9

2311. Acetyl Coenzyme A C-Acyltransferase
   3-Oxo-13Cis-Docosenoyl Coenzyme A [mitochondrion] + Coenzyme A [mitochondrion] + 0.673437 prot_A0A0G2JER1 [cytoplasm] -> 11Z-Eicosenoyl Coenzyme A [mitochondrion] + Acetyl Coenzyme A [mitochondrion]
   Genes: Hadhb

2312. Acetyl Coenzyme A C-Acyltransferase
   3-Oxo-13Cis-Docosenoyl Coenzyme A [mitochondrion] + Coenzyme A [mitochondrion] + 1.53423 prot_Q3UKH3 [cytoplasm] -> 11Z-Eicosenoyl Coenzyme A [mitochondrion] + Acetyl Coenzyme A [mitochondrion]
   Genes: Acaa2

2313. 3-Hydroxyacyl Coenzyme A Dehydrogenase
   3(S)-Hydroxy-13Cis-Docosenoyl Coenzyme A [mitochondrion] + Nicotinamide Adenine Dinucleotide [mitochondrion] + 0.00405221 prot_Q8BMS1 [cytoplasm] -> 3-Oxo-13Cis-Docosenoyl Coenzyme A [mitochondrion] + Proton [mitochondrion] + Nicotinamide Adenine Dinucleotide - Reduced [mitochondrion]
   Genes: Hadha

2314. 3-Hydroxyacyl Coenzyme A Dehydrogenase
   3(S)-Hydroxy-13Cis-Docosenoyl Coenzyme A [mitochondrion] + Nicotinamide Adenine Dinucleotide [mitochondrion] + 0.00526876 prot_Q61425 [cytoplasm] -> 3-Oxo-13Cis-Docosenoyl Coenzyme A [mitochondrion] + Proton [mitochondrion] + Nicotinamide Adenine Dinucleotide - Reduced [mitochondrion]
   Genes: Hadh

2315. Enoyl Coenzyme A Hydratase
   Trans,Cis-2,13-Docosadienoyl Coenzyme A [mitochondrion] + Water [mitochondrion] + 0.00154275 prot_Q8BH95 [cytoplasm] -> 3(S)-Hydroxy-13Cis-Docosenoyl Coenzyme A [mitochondrion]
   Genes: Echs1

2316. Medium-Chain Acyl Coenzyme A Dehydrogenase
   Docosenoyl Coenzyme A [mitochondrion] + Flavin Adenine Dinucleotide Oxidized [mitochondrion] + 71.26 prot_A0A0R4J083 [cytoplasm] -> Trans,Cis-2,13-Docosadienoyl Coenzyme A [mitochondrion] + Flavin Adenine Dinucleotide Reduced [mitochondrion]
   Genes: Acadl

2317. Medium-Chain Acyl Coenzyme A Dehydrogenase
   Docosenoyl Coenzyme A [mitochondrion] + Flavin Adenine Dinucleotide Oxidized [mitochondrion] + 28.9744 prot_Q8BJT5 [cytoplasm] -> Trans,Cis-2,13-Docosadienoyl Coenzyme A [mitochondrion] + Flavin Adenine Dinucleotide Reduced [mitochondrion]
   Genes: Acadm

2318. Medium-Chain Acyl Coenzyme A Dehydrogenase
   Docosenoyl Coenzyme A [mitochondrion] + Flavin Adenine Dinucleotide Oxidized [mitochondrion] + 13.5164 prot_Q8BTY0 [cytoplasm] -> Trans,Cis-2,13-Docosadienoyl Coenzyme A [mitochondrion] + Flavin Adenine Dinucleotide Reduced [mitochondrion]
   Genes: Acad9

2319. Medium-Chain Acyl Coenzyme A Dehydrogenase
   13Z-Eicosenoyl Coenzyme A [mitochondrion] + Flavin Adenine Dinucleotide Oxidized [mitochondrion] + 101.989 prot_B1AR28 [cytoplasm] -> Trans,Cis-2,13-Eicosadienoyl Coenzyme A [mitochondrion] + Flavin Adenine Dinucleotide Reduced [mitochondrion]
   Genes: Acadvl

2320. Enoyl Coenzyme A Hydratase
   Trans,Cis-2,13-Eicosadienoyl Coenzyme A [mitochondrion] + Water [mitochondrion] + 0.00405221 prot_Q8BMS1 [cytoplasm] -> 3(S)-Hydroxy-13-Cis-Eicosenoyl Coenzyme A [mitochondrion]
   Genes: Hadha

2321. 3-Hydroxyacyl Coenzyme A Dehydrogenase
   3(S)-Hydroxy-13-Cis-Eicosenoyl Coenzyme A [mitochondrion] + Nicotinamide Adenine Dinucleotide [mitochondrion] + 1.87659 prot_A2AFQ2 [cytoplasm] -> 3-Oxo-13-Cis-Eicosenoyl Coenzyme A [mitochondrion] + Proton [mitochondrion] + Nicotinamide Adenine Dinucleotide - Reduced [mitochondrion]
   Genes: Hsd17b10

Subsystem: Fatty acid oxidation